# Nitrogen metabolism - Wolbachia endosymbiont of Drosophila simulans wHa
KEGG pathway wen00910
Organism: Wolbachia endosymbiont of Drosophila simulans wHa (Prokaryotes > Bacteria > Alphaproteobacteria > Wolbachia)
Genes are placed on KEGG's reference pathway by orthology. The organism may not use every step.
Class: Metabolism > Energy metabolism

The biological process of the nitrogen cycle is a complex interplay among different microorganisms catalyzing different reactions, where nitrogen is found in various oxidation states ranging from +5 in nitrate to -3 in ammonia. The core nitrogen cycle involves four reduction pathways and two oxidation pathways. Nitrogen fixation is the process of reducing atmospheric molecular nitrogen to ammonia, a biologically useful reduced form incorporated into amino acids and other vital compounds. The ability of fixing atmospheric nitrogen by the nitrogenase enzyme complex is present in restricted prokaryotes (diazotrophs). The other reduction pathways are assimilatory nitrate reduction and dissimilatory nitrate reduction both for conversion to ammonia, and denitrification. Denitrification is a respiration in which nitrate or nitrite is reduced as a terminal electron acceptor under low oxygen or anoxic conditions, producing gaseous nitrogen compounds (N2, NO and N2O) to the atmosphere. The two oxidation pathways are nitrification and anaerobic ammonium oxidation (anammox). Nitrification is the oxidation of ammonia (NH3) with oxygen into nitrite followed by the oxidation of nitrite into nitrate. The first step is performed by ammonia-oxidizing microorganisms (e.g., Nitrosomonas and Nitrosococcus) and the second step by nitrite-oxidizing microorganisms (e.g., Nitrobacter). Anammox is a biochemical process of oxidizing ammonium (NH4+) into dinitrogen gas (N2) using nitrite as an electron acceptor. It occurs in the anammoxosome, a membrane bound compartment inside the cytoplasm, of anammox bacteria (e.g., Planctomycetes).

## Reactions
* Ammonia => L-Glutamine. ATP + L-Glutamate + Ammonia <=> ADP + Orthophosphate + L-Glutamine (R00253, EC 6.3.1.2). Catalysed by glutamine synthetase: glnA (wHa_11030).
* L-Glutamate <=> Ammonia. L-Glutamate + NAD+ + H2O <=> 2-Oxoglutarate + Ammonia + NADH + H+ (R00243, EC 1.4.1.2). Catalysed by glutamate dehydrogenase: wHa_01860.
